A KEGG organism pathway
Organism: Dickeya aquatica (Prokaryotes > Bacteria > Enterobacteria > Dickeya) (part 2 of 2)
Projected from a reference pathway through KEGG orthologs, so not all of it need apply to this organism.

[Further reactions]
Porphobilinogen <=> Hydroxymethylbilane. 4 Porphobilinogen + H2O <=> Hydroxymethylbilane + 4 Ammonia (R00084, EC 2.5.1.61). Catalysed by hydroxymethylbilane synthase: hemC (DAQ1742_04207).
Hydroxymethylbilane <=> Uroporphyrinogen III. Hydroxymethylbilane <=> Uroporphyrinogen III + H2O (R03165, EC 4.2.1.75). Catalysed by uroporphyrinogen-III synthase: hemD (DAQ1742_04208).
Uroporphyrinogen III <=> Precorrin 2. 2 S-Adenosyl-L-methionine + Uroporphyrinogen III <=> 2 S-Adenosyl-L-homocysteine + Precorrin 2 (R03194, EC 2.1.1.107). Catalysed by uroporphyrin-III C-methyltransferase / precorrin-2 dehydrogenase / sirohydrochlorin ferrochelatase: cysG (DAQ1742_03534); uroporphyrin-III C-methyltransferase: nirE (DAQ1742_01398); uroporphyrin-III C-methyltransferase: hemX (DAQ1742_04210).
Precorrin 2 <=> Sirohydrochlorin. Precorrin 2 + NAD+ <=> Sirohydrochlorin + NADH + H+ (R03947, EC 1.3.1.76). Catalysed by uroporphyrin-III C-methyltransferase / precorrin-2 dehydrogenase / sirohydrochlorin ferrochelatase: cysG.
Isocitrate <=> Glyoxylate. Isocitrate <=> Succinate + Glyoxylate (R00479, EC 4.1.3.1). Catalysed by isocitrate/methylisocitrate lyase: aceA (DAQ1742_04004).
3-Phospho-D-glycerate <=> 3-Phosphonooxypyruvate. 3-Phospho-D-glycerate + NAD+ <=> 3-Phosphonooxypyruvate + NADH + H+ (R01513, EC 1.1.1.95). Catalysed by D-3-phosphoglycerate dehydrogenase / 2-oxoglutarate reductase: DAQ1742_03345, serA (DAQ1742_03913).
Glycerone phosphate <=> Methylglyoxal. Glycerone phosphate <=> Methylglyoxal + Orthophosphate (R01016, EC 4.2.3.3). Catalysed by methylglyoxal synthase: mgsA (DAQ1742_01141).
D-Ribose 5-phosphate <=> 5-Phospho-alpha-D-ribose 1-diphosphate. ATP + D-Ribose 5-phosphate <=> AMP + 5-Phospho-alpha-D-ribose 1-diphosphate (R01049, EC 2.7.6.1). Catalysed by ribose-phosphate pyrophosphokinase: prsA (DAQ1742_02138).
D-Lysine <=> 6-Amino-2-oxohexanoate. D-Lysine + 2-Oxo acid <=> 6-Amino-2-oxohexanoate + D-Amino acid (R02851, EC 2.6.1.21). Catalysed by D-alanine transaminase: dat (DAQ1742_01234), DAQ1742_01746.
L-Serine <=> O-Acetyl-L-serine. L-Serine + Acetyl-CoA <=> O-Acetyl-L-serine + CoA (R00586, EC 2.3.1.30). Catalysed by serine O-acetyltransferase: cysE (DAQ1742_00241), DAQ1742_02337.
Hydrogen sulfide + O-Acetyl-L-serine <=> Acetate + L-Cysteine. O-Acetyl-L-serine + Hydrogen sulfide <=> L-Cysteine + Acetate (R00897, EC 2.5.1.47). Catalysed by cysteine synthase: cysK (DAQ1742_00869), DAQ1742_03153.
L-Serine <=> 5,10-Methylenetetrahydromethanopterin. L-Serine + 5,6,7,8-Tetrahydromethanopterin <=> 5,10-Methylenetetrahydromethanopterin + Glycine + H2O (R09099, EC 2.1.2.1). Catalysed by glycine hydroxymethyltransferase: glyA.
2-Phospho-D-glycerate <=> 3-Phospho-D-glycerate (R01518, EC 5.4.2.11). Catalysed by 2,3-bisphosphoglycerate-dependent phosphoglycerate mutase: gpmA (DAQ1742_02958); 2,3-bisphosphoglycerate-dependent phosphoglycerate mutase: ytjC (DAQ1742_03905).
alpha-D-Glucose 6-phosphate <=> beta-D-Fructose 6-phosphate (R02740, EC 5.3.1.9). Catalysed by glucose-6-phosphate isomerase: pgi.
4-Hydroxybenzoate <=> Phenol. 4-Hydroxybenzoate <=> Phenol + CO2 (R01238, EC 4.1.1.61). Catalysed by flavin prenyltransferase: ubiX (DAQ1742_01333).
Formate <=> CO2. Formate + NAD+ <=> H+ + CO2 + NADH (R00519, EC 1.17.1.9). Catalysed by formate dehydrogenase major subunit: fdoG (DAQ1742_01388); formate dehydrogenase iron-sulfur subunit: fdoH (DAQ1742_01389); formate dehydrogenase subunit gamma: fdoI (DAQ1742_01390).
S-(Hydroxymethyl)glutathione <=> S-Formylglutathione. S-(Hydroxymethyl)glutathione + NAD+ <=> S-Formylglutathione + NADH + H+ (R06983, EC 1.1.1.284). Catalysed by S-(hydroxymethyl)glutathione dehydrogenase / alcohol dehydrogenase: adhC (DAQ1742_02012).
S-Formylglutathione <=> Formate. S-Formylglutathione + H2O <=> Formate + Glutathione (R00527, EC 3.1.2.12). Catalysed by S-formylglutathione hydrolase: yeiG (DAQ1742_02011).
D-Gluconic acid <=> 6-Phospho-D-gluconate. ATP + D-Gluconic acid <=> ADP + 6-Phospho-D-gluconate (R01737, EC 2.7.1.12). Catalysed by gluconokinase: gntK (DAQ1742_04172).
D-Gluconic acid <=> 2-Keto-D-gluconic acid. D-Gluconic acid + NADP+ <=> 2-Keto-D-gluconic acid + NADPH + H+ (R01739, EC 1.1.1.215). Catalysed by glyoxylate/hydroxypyruvate/2-ketogluconate reductase: tkrA.
2-Dehydro-3-deoxy-D-gluconate <=> (4S)-4,6-Dihydroxy-2,5-dioxohexanoate. 2-Dehydro-3-deoxy-D-gluconate + NAD+ <=> (4S)-4,6-Dihydroxy-2,5-dioxohexanoate + NADH + H+ (R01542, EC 1.1.1.127). Catalysed by 2-dehydro-3-deoxy-D-gluconate 5-dehydrogenase: kduD (DAQ1742_02458).
L-Aspartate 4-semialdehyde <=> (2S,4S)-4-Hydroxy-2,3,4,5-tetrahydrodipicolinate. L-Aspartate 4-semialdehyde + Pyruvate <=> (2S,4S)-4-Hydroxy-2,3,4,5-tetrahydrodipicolinate + H2O (R10147, EC 4.3.3.7). Catalysed by 4-hydroxy-tetrahydrodipicolinate synthase: DAQ1742_00818, DAQ1742_02417, dapA (DAQ1742_03070), DAQ1742_03778.
3-Hydroxypimeloyl-CoA <=> 3-Oxopimeloyl-CoA. 3-Hydroxypimeloyl-CoA + NAD+ <=> 3-Oxopimeloyl-CoA + NADH + H+ (R05305, EC 1.1.1.35). Catalysed by 3-hydroxyacyl-CoA dehydrogenase / enoyl-CoA hydratase / 3-hydroxybutyryl-CoA epimerase: fadJ; 3-hydroxyacyl-CoA dehydrogenase / enoyl-CoA hydratase / 3-hydroxybutyryl-CoA epimerase / enoyl-CoA isomerase: fadB.
3-Oxopimeloyl-CoA <=> Glutaryl-CoA. 3-Oxopimeloyl-CoA + CoA <=> Glutaryl-CoA + Acetyl-CoA (R05586, EC 2.3.1.16). Catalysed by acetyl-CoA acyltransferase: fadA, fadI.
5-Hydroxy-2-oxo-4-ureido-2,5-dihydro-1H-imidazole-5-carboxylate <=> (S)-Allantoin. 5-Hydroxy-2-oxo-4-ureido-2,5-dihydro-1H-imidazole-5-carboxylate <=> (S)-Allantoin + CO2 (R06604, EC 4.1.1.97). Catalysed by 2-oxo-4-hydroxy-4-carboxy-5-ureidoimidazoline decarboxylase: DAQ1742_00577.
(S)-Allantoin <=> Allantoate. (S)-Allantoin + H2O <=> Allantoate (R02425, EC 3.5.2.5). Catalysed by allantoinase: cda (DAQ1742_03484).
Ammonia <=> L-Glutamine. ATP + L-Glutamate + Ammonia <=> ADP + Orthophosphate + L-Glutamine (R00253, EC 6.3.1.2). Catalysed by glutamine synthetase: glnA (DAQ1742_00030).
Allantoate <=> (S)-Ureidoglycine. Allantoate + H2O <=> (S)-Ureidoglycine + Ammonia + CO2 (R02423, EC 3.5.3.9). Catalysed by allantoate deiminase: allC (DAQ1742_03471).
(S)-Allantoin <=> (R)(-)-Allantoin (R03925, EC 5.1.99.3). Catalysed by allantoin racemase: hyuE (DAQ1742_03485).
3'-Phosphoadenylyl sulfate <=> Adenylyl sulfate. 3'-Phosphoadenylyl sulfate + H2O <=> Adenylyl sulfate + Orthophosphate (R00508, EC 3.1.3.7). Catalysed by 3'(2'), 5'-bisphosphate nucleotidase: cysQ (DAQ1742_03594).
O-Succinyl-L-homoserine + Hydrogen sulfide <=> L-Homocysteine + Succinate (R01288, EC 2.5.1.48). Catalysed by cystathionine gamma-synthase: metB (DAQ1742_04290).
Thiosulfate <=> Sulfite. Thiosulfate + Cyanide ion <=> Sulfite + Thiocyanate (R01931, EC 2.8.1.1). Catalysed by thiosulfate/3-mercaptopyruvate sulfurtransferase: sseA (DAQ1742_01101); thiosulfate sulfurtransferase: glpE (DAQ1742_04155).
D-Glucose 1-phosphate <=> UDP-glucose. UTP + D-Glucose 1-phosphate <=> Diphosphate + UDP-glucose (R00289, EC 2.7.7.9). Catalysed by UTP--glucose-1-phosphate uridylyltransferase: galU (DAQ1742_02258), galF (DAQ1742_02928).
UDP-glucose <=> UDP-glucuronate. UDP-glucose + H2O + 2 NAD+ <=> UDP-glucuronate + 2 NADH + 2 H+ (R00286, EC 1.1.1.22). Catalysed by UDPglucose 6-dehydrogenase: ugd (DAQ1742_02929).
O-Phospho-L-serine <=> L-Serine. O-Phospho-L-serine + H2O <=> L-Serine + Orthophosphate (R00582, EC 3.1.3.3). Catalysed by phosphoserine phosphatase: serB (DAQ1742_00558).
(R)-Lactate <=> Pyruvate. (R)-Lactate + NAD+ <=> Pyruvate + NADH + H+ (R00704, EC 1.1.1.28). Catalysed by D-lactate dehydrogenase: ldhA (DAQ1742_02603).
Ethanol <=> Acetaldehyde. Ethanol + NAD+ <=> Acetaldehyde + NADH + H+ (R00754, EC 1.1.1.1). Catalysed by S-(hydroxymethyl)glutathione dehydrogenase / alcohol dehydrogenase: adhC; acetaldehyde dehydrogenase / alcohol dehydrogenase: adhE; alcohol dehydrogenase: yiaY (DAQ1742_02520).
D-Fructose 1-phosphate <=> Glycerone phosphate. D-Fructose 1-phosphate <=> Glycerone phosphate + D-Glyceraldehyde (R02568, EC 4.1.2.13). Catalysed by fructose-bisphosphate aldolase, class II: fbaA.
D-Glucose 1-phosphate <=> alpha-D-Glucose. D-Glucose 1-phosphate + H2O <=> alpha-D-Glucose + Orthophosphate (R00947, EC 3.1.3.10). Catalysed by glucose-1-phosphatase: yihX (DAQ1742_00032).
alpha-D-Glucose <=> beta-D-Glucose (R01602, EC 5.1.3.3). Catalysed by aldose 1-epimerase: galM (DAQ1742_02952).
beta-D-Glucose <=> beta-D-Glucose 6-phosphate. ATP + beta-D-Glucose <=> ADP + beta-D-Glucose 6-phosphate (R01600, EC 2.7.1.2). Catalysed by glucokinase: glk (DAQ1742_04414).
alpha-D-Glucose <=> alpha-D-Glucose 6-phosphate. ATP + alpha-D-Glucose <=> ADP + alpha-D-Glucose 6-phosphate (R01786, EC 2.7.1.2). Catalysed by glucokinase: glk.
D-Glucose 1-phosphate <=> alpha-D-Glucose 6-phosphate (R00959, EC 5.4.2.2). Catalysed by phosphoglucomutase: pgm (DAQ1742_03005).
Butanal <=> Butanoyl-CoA. Butanal + CoA + NAD+ <=> Butanoyl-CoA + NADH + H+ (R01172, EC 1.2.1.10). Catalysed by acetaldehyde dehydrogenase / alcohol dehydrogenase: adhE.
myo-Inositol <=> 2,4,6/3,5-Pentahydroxycyclohexanone. myo-Inositol + NAD+ <=> 2,4,6/3,5-Pentahydroxycyclohexanone + NADH + H+ (R01183, EC 1.1.1.18). Catalysed by myo-inositol 2-dehydrogenase / D-chiro-inositol 1-dehydrogenase: idhA (DAQ1742_00803).
2,4,6/3,5-Pentahydroxycyclohexanone <=> 3D-3,5/4-Trihydroxycyclohexane-1,2-dione. 2,4,6/3,5-Pentahydroxycyclohexanone <=> 3D-3,5/4-Trihydroxycyclohexane-1,2-dione + H2O (R02782, EC 4.2.1.44). Catalysed by inosose dehydratase: mocC (DAQ1742_00809).
3D-3,5/4-Trihydroxycyclohexane-1,2-dione <=> 5-Deoxy-D-glucuronate. 3D-3,5/4-Trihydroxycyclohexane-1,2-dione + H2O <=> 5-Deoxy-D-glucuronate (R08603, EC 3.7.1.22). Catalysed by 3D-(3,5/4)-trihydroxycyclohexane-1,2-dione acylhydrolase (decyclizing): iolD (DAQ1742_00799).
5-Deoxy-D-glucuronate <=> 2-Deoxy-5-keto-D-gluconic acid (R08503, EC 5.3.1.30). Catalysed by 5-deoxy-glucuronate isomerase: iolB (DAQ1742_00810).
2-Deoxy-5-keto-D-gluconic acid <=> 2-Deoxy-5-keto-D-gluconic acid 6-phosphate. 2-Deoxy-5-keto-D-gluconic acid + ATP <=> 2-Deoxy-5-keto-D-gluconic acid 6-phosphate + ADP (R05661, EC 2.7.1.92). Catalysed by 5-dehydro-2-deoxygluconokinase: DAQ1742_00808.
Benzoyl phosphate <=> Benzoate. Benzoyl phosphate + H2O <=> Benzoate + Orthophosphate (R01421, EC 3.6.1.7). Catalysed by acylphosphatase: yccX (DAQ1742_01145).
D-Glucuronate <=> D-Fructuronate (R01482, EC 5.3.1.12). Catalysed by glucuronate isomerase: uxaC.
Pyridoxamine <=> Pyridoxal. Pyridoxamine + H2O + Oxygen <=> Pyridoxal + Ammonia + Hydrogen peroxide (R01710, EC 1.4.3.5). Catalysed by pyridoxamine 5'-phosphate oxidase: pdxH (DAQ1742_02719).
Pyridoxine <=> Pyridoxal. Pyridoxine + Oxygen <=> Pyridoxal + Hydrogen peroxide (R01711, EC 1.4.3.5). Catalysed by pyridoxamine 5'-phosphate oxidase: pdxH.
L-Homoserine <=> O-Phospho-L-homoserine. ATP + L-Homoserine <=> ADP + O-Phospho-L-homoserine (R01771, EC 2.7.1.39). Catalysed by homoserine kinase: thrB (DAQ1742_03897).
O-Phospho-L-homoserine <=> L-Threonine. O-Phospho-L-homoserine + H2O <=> L-Threonine + Orthophosphate (R01466, EC 4.2.3.1). Catalysed by threonine synthase: thrC (DAQ1742_03896).
L-Homoserine <=> L-Aspartate 4-semialdehyde. L-Homoserine + NAD+ <=> L-Aspartate 4-semialdehyde + NADH + H+ (R01773, EC 1.1.1.3). Catalysed by bifunctional aspartokinase / homoserine dehydrogenase 1: thrA; bifunctional aspartokinase / homoserine dehydrogenase 2: metL.
L-Homoserine <=> L-Aspartate 4-semialdehyde. L-Homoserine + NADP+ <=> L-Aspartate 4-semialdehyde + NADPH + H+ (R01775, EC 1.1.1.3). Catalysed by bifunctional aspartokinase / homoserine dehydrogenase 1: thrA; bifunctional aspartokinase / homoserine dehydrogenase 2: metL.
L-Homoserine <=> O-Succinyl-L-homoserine. Succinyl-CoA + L-Homoserine <=> CoA + O-Succinyl-L-homoserine (R01777, EC 2.3.1.46). Catalysed by homoserine O-succinyltransferase/O-acetyltransferase: metA (DAQ1742_04006).
Pectin <=> Pectate. Pectin + n H2O <=> n Methanol + Pectate (R02362, EC 3.1.1.11). Catalysed by pectinesterase: pemA (DAQ1742_01074).
Pectate <=> 4-(4-Deoxy-alpha-D-gluc-4-enuronosyl)-D-galacturonate. Pectate <=> 4-(4-Deoxy-alpha-D-gluc-4-enuronosyl)-D-galacturonate + Pectate (R02361, EC 4.2.2.2, 4.2.2.9). Catalysed by pectate lyase: pelD (DAQ1742_01076), pelA (DAQ1742_01077), pelB (DAQ1742_04112), pelC (DAQ1742_04113); pectate disaccharide-lyase: pelW (DAQ1742_02459); pectate disaccharide-lyase: pelX (DAQ1742_04477).
4-(4-Deoxy-alpha-D-gluc-4-enuronosyl)-D-galacturonate <=> 5-Dehydro-4-deoxy-D-glucuronate. 4-(4-Deoxy-alpha-D-gluc-4-enuronosyl)-D-galacturonate <=> 2 5-Dehydro-4-deoxy-D-glucuronate (R04382, EC 4.2.2.6). Catalysed by oligogalacturonide lyase: ogl (DAQ1742_02481).
L-Rhamnose <=> L-Rhamnulose (R02437, EC 5.3.1.14). Catalysed by L-rhamnose isomerase: rhaA (DAQ1742_00541).
L-Rhamnulose <=> L-Rhamnulose 1-phosphate. ATP + L-Rhamnulose <=> ADP + L-Rhamnulose 1-phosphate (R03014, EC 2.7.1.5). Catalysed by rhamnulokinase: rhaB (DAQ1742_00542).
L-Rhamnulose 1-phosphate <=> (S)-Lactaldehyde + Glycerone phosphate. L-Rhamnulose 1-phosphate <=> Glycerone phosphate + (S)-Lactaldehyde (R02263, EC 4.1.2.19). Catalysed by rhamnulose-1-phosphate aldolase: rhaD (DAQ1742_00540).
D-Mannonate <=> D-Fructuronate. D-Mannonate + NAD+ <=> D-Fructuronate + NADH + H+ (R02454, EC 1.1.1.57). Catalysed by fructuronate reductase: uxuB (DAQ1742_00782).
(4R,7R)-4-Isopropenyl-7-methyl-2-oxo-oxepanone <=> (3R)-6-Hydroxy-3-isopropenyl-heptanoate. (4R,7R)-4-Isopropenyl-7-methyl-2-oxo-oxepanone + H2O <=> (3R)-6-Hydroxy-3-isopropenyl-heptanoate (R06390, EC 3.1.1.83). Catalysed by epsilon-lactone hydrolase: DAQ1742_03296.
epsilon-Caprolactone <=> 6-Hydroxyhexanoic acid. epsilon-Caprolactone + H2O <=> 6-Hydroxyhexanoic acid (R03751, EC 3.1.1.83). Catalysed by epsilon-lactone hydrolase: DAQ1742_03296.
N-Succinyl-LL-2,6-diaminoheptanedioate <=> LL-2,6-Diaminoheptanedioate. N-Succinyl-LL-2,6-diaminoheptanedioate + H2O <=> Succinate + LL-2,6-Diaminoheptanedioate (R02734, EC 3.5.1.18). Catalysed by succinyl-diaminopimelate desuccinylase: dapE (DAQ1742_03062).
LL-2,6-Diaminoheptanedioate <=> meso-2,6-Diaminoheptanedioate (R02735, EC 5.1.1.7). Catalysed by diaminopimelate epimerase: dapF (DAQ1742_04202).
meso-2,6-Diaminoheptanedioate <=> L-Lysine. meso-2,6-Diaminoheptanedioate <=> L-Lysine + CO2 (R00451, EC 4.1.1.20). Catalysed by diaminopimelate decarboxylase: acsE (DAQ1742_01512), lysA (DAQ1742_03640), vfmK (DAQ1742_04316).
Oxamate + Carbamoyl phosphate <=> Oxalureate. Carbamoyl phosphate + Oxamate <=> Orthophosphate + Oxalureate (R02937, EC 2.1.3.5). Catalysed by oxamate carbamoyltransferase: atzE (DAQ1742_03480).
D-Fructose <=> D-Fructose 1-phosphate. Protein N(pi)-phospho-L-histidine + D-Fructose <=> Protein histidine + D-Fructose 1-phosphate (R03232, EC 2.7.1.202). Catalysed by fructose PTS system EIIBC or EIIC component: fruA (DAQ1742_01997).
7-Methyl-3-oxo-6-octenoyl-CoA <=> 5-Methylhex-4-enoyl-CoA + Acetyl-CoA. 7-Methyl-3-oxo-6-octenoyl-CoA + CoA <=> 5-Methylhex-4-enoyl-CoA + Acetyl-CoA (R08091, EC 2.3.1.16). Catalysed by acetyl-CoA acyltransferase: fadA, fadI.
(2E)-5-Methylhexa-2,4-dienoyl-CoA <=> 3-Hydroxy-5-methylhex-4-enoyl-CoA. (2E)-5-Methylhexa-2,4-dienoyl-CoA + H2O <=> 3-Hydroxy-5-methylhex-4-enoyl-CoA (R08093, EC 4.2.1.17). Catalysed by 3-hydroxyacyl-CoA dehydrogenase / enoyl-CoA hydratase / 3-hydroxybutyryl-CoA epimerase: fadJ; 3-hydroxyacyl-CoA dehydrogenase / enoyl-CoA hydratase / 3-hydroxybutyryl-CoA epimerase / enoyl-CoA isomerase: fadB.
3-Hydroxy-5-methylhex-4-enoyl-CoA <=> 5-Methyl-3-oxo-4-hexenoyl-CoA. 3-Hydroxy-5-methylhex-4-enoyl-CoA + NAD+ <=> 5-Methyl-3-oxo-4-hexenoyl-CoA + NADH + H+ (R08094, EC 1.1.1.35). Catalysed by 3-hydroxyacyl-CoA dehydrogenase / enoyl-CoA hydratase / 3-hydroxybutyryl-CoA epimerase: fadJ; 3-hydroxyacyl-CoA dehydrogenase / enoyl-CoA hydratase / 3-hydroxybutyryl-CoA epimerase / enoyl-CoA isomerase: fadB.
5-Methyl-3-oxo-4-hexenoyl-CoA <=> 3-Methylcrotonyl-CoA. 5-Methyl-3-oxo-4-hexenoyl-CoA + CoA <=> 3-Methylcrotonyl-CoA + Acetyl-CoA (R08095, EC 2.3.1.16). Catalysed by acetyl-CoA acyltransferase: fadA, fadI.
O-Phospho-L-serine <=> 3-Phosphonooxypyruvate. O-Phospho-L-serine + 2-Oxoglutarate <=> 3-Phosphonooxypyruvate + L-Glutamate (R04173, EC 2.6.1.52). Catalysed by phosphoserine aminotransferase: serC (DAQ1742_02081).
2,3,4,5-Tetrahydrodipicolinate <=> (2S,4S)-4-Hydroxy-2,3,4,5-tetrahydrodipicolinate. 2,3,4,5-Tetrahydrodipicolinate + NAD+ + H2O <=> (2S,4S)-4-Hydroxy-2,3,4,5-tetrahydrodipicolinate + NADH + H+ (R04198, EC 1.17.1.8). Catalysed by 4-hydroxy-tetrahydrodipicolinate reductase: dapB (DAQ1742_03872).
2,3,4,5-Tetrahydrodipicolinate <=> (2S,4S)-4-Hydroxy-2,3,4,5-tetrahydrodipicolinate. 2,3,4,5-Tetrahydrodipicolinate + NADP+ + H2O <=> (2S,4S)-4-Hydroxy-2,3,4,5-tetrahydrodipicolinate + NADPH + H+ (R04199, EC 1.17.1.8). Catalysed by 4-hydroxy-tetrahydrodipicolinate reductase: dapB.
Protoanemonin <=> cis-Acetylacrylate. Protoanemonin + H2O <=> cis-Acetylacrylate (R05510, EC 3.1.1.45). Catalysed by carboxymethylenebutenolidase: ysgA (DAQ1742_00244).
2,3,4,5-Tetrahydrodipicolinate <=> N-Succinyl-2-L-amino-6-oxoheptanedioate. Succinyl-CoA + 2,3,4,5-Tetrahydrodipicolinate + H2O <=> CoA + N-Succinyl-2-L-amino-6-oxoheptanedioate (R04365, EC 2.3.1.117). Catalysed by 2,3,4,5-tetrahydropyridine-2,6-dicarboxylate N-succinyltransferase: dapD (DAQ1742_03329).
N-Succinyl-LL-2,6-diaminoheptanedioate <=> N-Succinyl-2-L-amino-6-oxoheptanedioate. N-Succinyl-LL-2,6-diaminoheptanedioate + 2-Oxoglutarate <=> N-Succinyl-2-L-amino-6-oxoheptanedioate + L-Glutamate (R04475, EC 2.6.1.17). Catalysed by acetylornithine/N-succinyldiaminopimelate aminotransferase: argD (DAQ1742_04093).
cis-4-Carboxymethylenebut-2-en-4-olide <=> 2-Maleylacetate. cis-4-Carboxymethylenebut-2-en-4-olide + H2O <=> 2-Maleylacetate (R03893, EC 3.1.1.45). Catalysed by carboxymethylenebutenolidase: ysgA.
trans-3-Chloro-2-propene-1-ol <=> trans-3-Chloroallyl aldehyde. trans-3-Chloro-2-propene-1-ol + NAD+ <=> trans-3-Chloroallyl aldehyde + NADH + H+ (R05233, EC 1.1.1.1). Catalysed by S-(hydroxymethyl)glutathione dehydrogenase / alcohol dehydrogenase: adhC; acetaldehyde dehydrogenase / alcohol dehydrogenase: adhE; alcohol dehydrogenase: yiaY.
cis-3-Chloro-2-propene-1-ol <=> cis-3-Chloroallyl aldehyde. cis-3-Chloro-2-propene-1-ol + NAD+ <=> cis-3-Chloroallyl aldehyde + NADH + H+ (R05234, EC 1.1.1.1). Catalysed by S-(hydroxymethyl)glutathione dehydrogenase / alcohol dehydrogenase: adhC; acetaldehyde dehydrogenase / alcohol dehydrogenase: adhE; alcohol dehydrogenase: yiaY.
Benzoylacetyl-CoA <=> Benzoyl-CoA. Benzoylacetyl-CoA + CoA <=> Benzoyl-CoA + Acetyl-CoA (R05506, EC 2.3.1.16). Catalysed by acetyl-CoA acyltransferase: fadA, fadI.
cis-2-Chloro-4-carboxymethylenebut-2-en-1,4-olide <=> 2-Chloromaleylacetate. cis-2-Chloro-4-carboxymethylenebut-2-en-1,4-olide + H2O <=> 2-Chloromaleylacetate (R05511, EC 3.1.1.45). Catalysed by carboxymethylenebutenolidase: ysgA.
trans-4-Carboxymethylenebut-2-en-4-olide <=> 2-Maleylacetate. trans-4-Carboxymethylenebut-2-en-4-olide + H2O <=> 2-Maleylacetate (R06838, EC 3.1.1.45). Catalysed by carboxymethylenebutenolidase: ysgA.
Urea-1-carboxylate <=> CO2. Urea-1-carboxylate + H2O <=> 2 CO2 + 2 Ammonia (R00005, EC 3.5.1.54). Catalysed by allophanate hydrolase: atzF (DAQ1742_03490).
D-Mannonate <=> 2-Dehydro-3-deoxy-D-gluconate. D-Mannonate <=> 2-Dehydro-3-deoxy-D-gluconate + H2O (R05606, EC 4.2.1.8). Catalysed by mannonate dehydratase: uxuA (DAQ1742_00069).
(4S,7R)-4-Isopropenyl-7-methyl-2-oxo-oxepanone <=> (3S)-6-Hydroxy-3-isopropenyl-heptanoate. (4S,7R)-4-Isopropenyl-7-methyl-2-oxo-oxepanone + H2O <=> (3S)-6-Hydroxy-3-isopropenyl-heptanoate (R06392, EC 3.1.1.83). Catalysed by epsilon-lactone hydrolase: DAQ1742_03296.
2,5-Dichloro-carboxymethylenebut-2-en-4-olide <=> 2,5-Dichloro-4-oxohex-2-enedioate. 2,5-Dichloro-carboxymethylenebut-2-en-4-olide + H2O <=> 2,5-Dichloro-4-oxohex-2-enedioate (R06835, EC 3.1.1.45). Catalysed by carboxymethylenebutenolidase: ysgA.
1-Hydroxymethylnaphthalene <=> 1-Naphthaldehyde. 1-Hydroxymethylnaphthalene + NAD+ <=> 1-Naphthaldehyde + NADH + H+ (R06917, EC 1.1.1.1). Catalysed by S-(hydroxymethyl)glutathione dehydrogenase / alcohol dehydrogenase: adhC; acetaldehyde dehydrogenase / alcohol dehydrogenase: adhE; alcohol dehydrogenase: yiaY.
(2-Naphthyl)methanol <=> 2-Naphthaldehyde. (2-Naphthyl)methanol + NAD+ <=> 2-Naphthaldehyde + NADH + H+ (R06927, EC 1.1.1.1). Catalysed by S-(hydroxymethyl)glutathione dehydrogenase / alcohol dehydrogenase: adhC; acetaldehyde dehydrogenase / alcohol dehydrogenase: adhE; alcohol dehydrogenase: yiaY.
Trinitrotoluene <=> 4-Hydroxylamino-2,6-dinitrotoluene. Trinitrotoluene + 2 NADPH + 2 H+ <=> 4-Hydroxylamino-2,6-dinitrotoluene + 2 NADP+ + H2O (R08014, EC 1.-.-.-). Catalysed by nitroreductase: nfsA (DAQ1742_02037); N-ethylmaleimide reductase: nemA (DAQ1742_01778).
2,4-Diamino-6-nitrotoluene <=> 2,4-Diamino-6-hydroxylaminotoluene (R08034, EC 1.12.99.6). Catalysed by hydrogenase large subunit: hybC (DAQ1742_01373); hydrogenase small subunit: hybO (DAQ1742_01370).
Trinitrotoluene <=> 4-Hydroxylamino-2,6-dinitrotoluene. Trinitrotoluene + 2 NADH + 2 H+ <=> 4-Hydroxylamino-2,6-dinitrotoluene + 2 NAD+ + H2O (R08017, EC 1.-.-.-). Catalysed by nitroreductase: nfsA; N-ethylmaleimide reductase: nemA.
Trinitrotoluene <=> 2-Hydroxylamino-4,6-dinitrotoluene. Trinitrotoluene + 2 NADH + 2 H+ <=> 2-Hydroxylamino-4,6-dinitrotoluene + 2 NAD+ + H2O (R08042, EC 1.-.-.-). Catalysed by nitroreductase: nfsA; N-ethylmaleimide reductase: nemA.
5-Fluoromuconolactone <=> 2-Maleylacetate. 5-Fluoromuconolactone + H2O <=> 2-Maleylacetate + Hydrofluoric acid (R08120, EC 3.1.1.45). Catalysed by carboxymethylenebutenolidase: ysgA.
4-Fluoromuconolactone <=> 2-Maleylacetate. 4-Fluoromuconolactone + H2O <=> 2-Maleylacetate + Hydrofluoric acid (R08121, EC 3.1.1.45). Catalysed by carboxymethylenebutenolidase: ysgA.
2,3,5-Trichlorodienelactone <=> 2,3,5-Trichloromaleylacetate. 2,3,5-Trichlorodienelactone + H2O <=> 2,3,5-Trichloromaleylacetate (R09136, EC 3.1.1.45). Catalysed by carboxymethylenebutenolidase: ysgA.
3-Chloro-2-methyldienelactone <=> 3-Chloro-2-methylmaleylacetate. 3-Chloro-2-methyldienelactone + H2O <=> 3-Chloro-2-methylmaleylacetate (R09220, EC 3.1.1.45). Catalysed by carboxymethylenebutenolidase: ysgA.
2-Chloro-5-methyl-cis-dienelactone <=> 2-Chloro-5-methylmaleylacetate. 2-Chloro-5-methyl-cis-dienelactone + H2O <=> 2-Chloro-5-methylmaleylacetate (R09222, EC 3.1.1.45). Catalysed by carboxymethylenebutenolidase: ysgA.
1D-chiro-Inositol <=> 1-Keto-D-chiro-inositol. 1D-chiro-Inositol + NAD+ <=> 1-Keto-D-chiro-inositol + NADH + H+ (R09951, EC 1.1.1.369). Catalysed by myo-inositol 2-dehydrogenase / D-chiro-inositol 1-dehydrogenase: idhA.
Methanesulfonic acid <=> Sulfite. Methanesulfonic acid + Reduced FMN + Oxygen <=> FMN + Sulfite + H2O + Formaldehyde (R10206, EC 1.14.14.34, 1.14.14.5). Catalysed by FMN reductase: ssuE (DAQ1742_02778); alkanesulfonate monooxygenase: ssuD (DAQ1742_02780).
Oxamate <=> Ammonia + Oxalate. Oxamate + H2O <=> Oxalate + Ammonia (R11617, EC 3.5.1.126). Catalysed by oxamate amidohydrolase: DAQ1742_03478.
3,24-Dioxocholest-4-en-26-oyl-CoA <=> 3-Oxochol-4-en-24-oyl-CoA. 3,24-Dioxocholest-4-en-26-oyl-CoA + CoA <=> 3-Oxochol-4-en-24-oyl-CoA + Propanoyl-CoA (R13467, EC 2.3.1.16). Catalysed by acetyl-CoA acyltransferase: fadA, fadI.
3,22-Dioxochol-4-en-24-oyl-CoA <=> 3-Oxopregnene-20-carboxyl-CoA. 3,22-Dioxochol-4-en-24-oyl-CoA + CoA <=> 3-Oxopregnene-20-carboxyl-CoA + Acetyl-CoA (R13471, EC 2.3.1.16). Catalysed by acetyl-CoA acyltransferase: fadA, fadI.
3-[(3aS,4S,5R,7aS)-5-Hydroxy-7a-methyl-1-oxooctahydro-1H-inden-4-yl]-3-oxopropanoyl-CoA <=> (3aS,4S,5R,7aS)-5-Hydroxy-7a-methyl-1-oxooctahydro-1H-indene-4-carboxyl-CoA + Acetyl-CoA. 3-[(3aS,4S,5R,7aS)-5-Hydroxy-7a-methyl-1-oxooctahydro-1H-inden-4-yl]-3-oxopropanoyl-CoA + CoA <=> (3aS,4S,5R,7aS)-5-Hydroxy-7a-methyl-1-oxooctahydro-1H-indene-4-carboxyl-CoA + Acetyl-CoA (R13479, EC 2.3.1.16). Catalysed by acetyl-CoA acyltransferase: fadA, fadI.
9-Carboxy-6-methyl-3,7-dioxononanoyl-CoA <=> 7-Carboxy-4-methyl-5-oxoheptanoyl-CoA. 9-Carboxy-6-methyl-3,7-dioxononanoyl-CoA + CoA <=> 7-Carboxy-4-methyl-5-oxoheptanoyl-CoA + Acetyl-CoA (R13483, EC 2.3.1.16). Catalysed by acetyl-CoA acyltransferase: fadA, fadI.
Guanidine <=> Carboxyguanidine. ATP + Guanidine + HCO3- <=> ADP + Orthophosphate + Carboxyguanidine (R13626, EC 6.3.4.26). Catalysed by urea/guanidine carboxylase: DAQ1742_04364.

[Other genes on the map]
kduI (DAQ1742_02457): 4-deoxy-L-threo-5-hexosulose-uronate ketol-isomerase [K01815; EC 5.3.1.17]
fdx (DAQ1742_01097): Ferredoxin, 2Fe-2S [K04755]
kdgF (DAQ1742_02456): Pectin degradation protein, catalyzes the ketonization of 4,5-unsaturated monouronates derived from pectin degradation [K26933; EC 4.2.99.25]

Name of this pathway: Microbial metabolism in diverse environments - Dickeya aquatica
KEGG pathway daq01120

[Modules complete in this genome]
Pentose phosphate pathway (Pentose phosphate cycle) (M00004)
Pentose phosphate pathway, oxidative phase, glucose-6P => ribulose-5P (M00006)
Pentose phosphate pathway, non-oxidative phase, fructose-6P => ribose-5P (M00007)
Ascorbate degradation, ascorbate => D-xylulose-5P (M00550)
Galacturonate degradation, bacteria, galacturonate => pyruvate + glyceraldehyde-3P (M00631)
Phosphate acetyltransferase-acetate kinase pathway, acetyl-CoA => acetate (M00579)
CAM (Crassulacean acid metabolism), dark (M00168)
